Cyanoamino acid metabolism in Sutterella parvirubra YIT 11816
Subsystem of 762967.3 (emmamglass/ProbioticsAndWomensHealth), a genome-scale metabolic model of Sutterella parvirubra YIT 11816. It holds 3 reactions and 2 genes.
The model file names no subsystems; reactions are grouped by the subsystem or pathway that their identifiers have in BiGG, VMH, KEGG or MetaCyc, so a group may be only a fragment of its pathway.
Gene identifiers with a prefix, such as mfol:DXT68_14260, appear to be sequence matches in KEGG and can belong to other species.

reaction | equation | compartment | EC | gene rule | PMID
(R)-Prunasin beta-D-glucohydrolase | H2O + (R)-Prunasin <=> Mandelonitrile + ALPHA-D-GLUCOSE | cytosol | 3.2.1.118 | mfol:DXT68_14260 | -
amygdalin beta-glucosidase | (R)-Prunasin + ALPHA-D-GLUCOSE <=> (R)-Amygdalin + H2O | cytosol | 3.2.1.117 | mfol:DXT68_14260 | -
(5-Glutamyl)-peptide:amino-acid 5-glutamyltransferase | L-3-Cyanoalanine + L-Glutamate <=> gamma-Glutamyl-beta-cyanoalanine + H2O | cytosol | 2.3.2.2 | sutt:SUTMEG_06500 | -